Metabolic pathways - Yersinia enterocolitica WA (part 5 of 9)
KEGG pathway yew01100
Organism: Yersinia enterocolitica WA (Prokaryotes > Bacteria > Enterobacteria > Yersinia)
The steps and any description are KEGG's general ones. This genome's genes are matched to them by orthology.

Tyrosine biosynthesis, chorismate => HPP => tyrosine (module M00025, complete in this genome):
Step 1: Chorismate <=> Prephenate. Reaction R01715 (pheA, tyrA), as in step 1 of module M00024.
Step 2: Prephenate <=> 3-(4-Hydroxyphenyl)pyruvate. Prephenate + NAD+ <=> 3-(4-Hydroxyphenyl)pyruvate + CO2 + NADH + H+ (R01728, EC 1.3.1.12). Catalysed by chorismate mutase / prephenate dehydrogenase: tyrA.
Step 3: 3-(4-Hydroxyphenyl)pyruvate <=> L-Tyrosine. L-Tyrosine + 2-Oxoglutarate <=> 3-(4-Hydroxyphenyl)pyruvate + L-Glutamate (R00734, EC 2.6.1.1, 2.6.1.57, 2.6.1.9). Catalysed by aspartate aminotransferase: aspC; histidinol-phosphate aminotransferase: hisC, CH47_2689; aromatic-amino-acid transaminase: tyrB.

Proline biosynthesis, glutamate => proline (module M00015, complete in this genome):
Step 1: L-Glutamate <=> L-Glutamyl 5-phosphate. ATP + L-Glutamate <=> ADP + L-Glutamyl 5-phosphate (R00239, EC 2.7.2.11). Catalysed by glutamate 5-kinase: proB (CH47_2571).
Step 2: L-Glutamyl 5-phosphate <=> L-Glutamate 5-semialdehyde. L-Glutamate 5-semialdehyde + Orthophosphate + NADP+ <=> L-Glutamyl 5-phosphate + NADPH + H+ (R03313, EC 1.2.1.41). Catalysed by glutamate-5-semialdehyde dehydrogenase: proA (CH47_2570).
Step 3: L-Glutamate 5-semialdehyde <=> (S)-1-Pyrroline-5-carboxylate. L-Glutamate 5-semialdehyde <=> (S)-1-Pyrroline-5-carboxylate + H2O (R03314). Non-enzymatic.
Step 4: (S)-1-Pyrroline-5-carboxylate <=> L-Proline. L-Proline + NADP+ <=> (S)-1-Pyrroline-5-carboxylate + NADPH + H+ (R01251, EC 1.5.1.2). Catalysed by pyrroline-5-carboxylate reductase: proC (CH47_118).

Dissimilatory nitrate reduction, nitrate => ammonia (module M00530, complete in this genome):
Step 1: Nitrate <=> Nitrite. Nitrite + Acceptor + H2O <=> Nitrate + Reduced acceptor (R00798, EC 1.7.99.-). Catalysed by nitrate reductase (cytochrome): napA (CH47_571); nitrate reductase (cytochrome), electron transfer subunit: CH47_572. Alternatively: 2 Ferrocytochrome + Nitrate <=> 2 Ferricytochrome + Nitrite + H2O (R03071, EC 1.9.6.1). Catalysed by nitrate reductase (cytochrome): napA.
Step 2: Nitrite <=> Ammonia. Ammonia + 3 NAD+ + 2 H2O <=> Nitrite + 3 NADH + 3 H+ (R00787, EC 1.7.1.15). Catalysed by nitrite reductase (NADH) large subunit: nirB (CH47_3767); nitrite reductase (NADH) small subunit: nirD (CH47_3766).

Phosphatidylethanolamine (PE) biosynthesis, PA => PS => PE (module M00093, complete in this genome):
Step 1: Phosphatidate <=> CDP-diacylglycerol. CTP + Phosphatidate <=> Diphosphate + CDP-diacylglycerol (R01799, EC 2.7.7.41). Catalysed by phosphatidate cytidylyltransferase: cdsA (CH47_265).
Step 2: CDP-diacylglycerol <=> Phosphatidylserine. CDP-diacylglycerol + L-Serine <=> CMP + Phosphatidylserine (R01800, EC 2.7.8.8). Catalysed by CDP-diacylglycerol---serine O-phosphatidyltransferase: pssA (CH47_2617).
Step 3: Phosphatidylserine <=> Phosphatidylethanolamine. Phosphatidylserine <=> Phosphatidylethanolamine + CO2 (R02055, EC 4.1.1.65). Catalysed by phosphatidylserine decarboxylase: psd (CH47_3107).

Arginine biosynthesis, ornithine => arginine (module M00844, complete in this genome):
Step 1: Carbamoyl phosphate + L-Ornithine <=> L-Citrulline. Carbamoyl phosphate + L-Ornithine <=> Orthophosphate + L-Citrulline (R01398, EC 2.1.3.3). Catalysed by ornithine carbamoyltransferase: argF (CH47_2983).
Step 2: L-Citrulline + L-Aspartate <=> N-(L-Arginino)succinate. ATP + L-Citrulline + L-Aspartate <=> AMP + Diphosphate + N-(L-Arginino)succinate (R01954, EC 6.3.4.5). Catalysed by argininosuccinate synthase: argG (CH47_2027).
Step 3: N-(L-Arginino)succinate <=> L-Arginine + Fumarate. N-(L-Arginino)succinate <=> Fumarate + L-Arginine (R01086, EC 4.3.2.1). Catalysed by argininosuccinate lyase: argH (CH47_3376).

GDP-Man biosynthesis, Fru-6P => GDP-Man (module M01000, complete in this genome):
Step 1: D-Fructose 6-phosphate <=> D-Mannose 6-phosphate. D-Mannose 6-phosphate <=> D-Fructose 6-phosphate (R00772, EC 5.3.1.8). Catalysed by mannose-6-phosphate isomerase: manA (CH47_1451), manA (CH47_3633).
Step 2: D-Mannose 6-phosphate <=> D-Mannose 1-phosphate (R01818, EC 5.4.2.8). Catalysed by phosphomannomutase: CH47_2447.
Step 3: D-Mannose 1-phosphate <=> GDP-mannose. GTP + D-Mannose 1-phosphate <=> Diphosphate + GDP-mannose (R00885, EC 2.7.7.13). Catalysed by mannose-1-phosphate guanylyltransferase: CH47_2448.

Cysteine biosynthesis, serine => cysteine (module M00021, complete in this genome):
Step 1: L-Serine <=> O-Acetyl-L-serine. L-Serine + Acetyl-CoA <=> O-Acetyl-L-serine + CoA (R00586, EC 2.3.1.30). Catalysed by serine O-acetyltransferase: cysE (CH47_3414).
Step 2: O-Acetyl-L-serine + Hydrogen sulfide <=> L-Cysteine. O-Acetyl-L-serine + Hydrogen sulfide <=> L-Cysteine + Acetate (R00897, EC 2.5.1.47). Catalysed by cysteine synthase: CH47_2499, cysK (CH47_604).

Cysteine biosynthesis, homocysteine + serine => cysteine (module M00338, complete in this genome):
Step 1: L-Serine + L-Homocysteine <=> L-Cystathionine. L-Serine + L-Homocysteine <=> L-Cystathionine + H2O (R01290, EC 4.2.1.22). Catalysed by cystathionine beta-synthase: CH47_888.
Step 2: L-Cystathionine <=> L-Cysteine. L-Cystathionine + H2O <=> L-Cysteine + Ammonia + 2-Oxobutanoate (R01001, EC 4.4.1.1). Catalysed by cystathionine gamma-lyase: metB (CH47_887).

Glutathione biosynthesis, glutamate => glutathione (module M00118, complete in this genome):
Step 1: L-Glutamate <=> gamma-L-Glutamyl-L-cysteine. ATP + L-Glutamate + L-Cysteine <=> ADP + Orthophosphate + gamma-L-Glutamyl-L-cysteine (R00894, EC 6.3.2.2). Catalysed by glutamate---cysteine ligase: gshA (CH47_2647).
Step 2: gamma-L-Glutamyl-L-cysteine <=> Glutathione. ATP + gamma-L-Glutamyl-L-cysteine + Glycine <=> ADP + Orthophosphate + Glutathione (R00497, EC 6.3.2.3). Catalysed by glutathione synthase: gshB (CH47_125).

Phosphate acetyltransferase-acetate kinase pathway, acetyl-CoA => acetate (module M00579, complete in this genome):
Step 1: Acetyl-CoA <=> Acetyl phosphate. Acetyl-CoA + Orthophosphate <=> CoA + Acetyl phosphate (R00230, EC 2.3.1.8). Catalysed by phosphate acetyltransferase: pta (CH47_752).
Step 2: Acetyl phosphate <=> Acetate. ATP + Acetate <=> ADP + Acetyl phosphate (R00315, EC 2.7.2.1). Catalysed by acetate kinase: ackA (CH47_753).

Glycogen degradation, glycogen => glucose-6P (module M00855, complete in this genome):
Step 1: Starch <=> D-Glucose 1-phosphate. Starch + Orthophosphate <=> Amylose + D-Glucose 1-phosphate (R02111, EC 2.4.1.1). Catalysed by glycogen phosphorylase: glgP (CH47_3723), malP (CH47_3740); 4-alpha-glucanotransferase: malQ (CH47_3739); glycogen debranching enzyme: glgX (CH47_3720).
Step 2: D-Glucose 1-phosphate <=> D-Glucose 6-phosphate (R08639, EC 5.4.2.2). Catalysed by phosphoglucomutase: pgm (CH47_2328).

Proline degradation, proline => glutamate (module M00970, complete in this genome):
Step 1: L-Proline <=> (S)-1-Pyrroline-5-carboxylate. L-Proline + Quinone <=> (S)-1-Pyrroline-5-carboxylate + Hydroquinone (R01253, EC 1.5.5.2). Catalysed by RHH-type transcriptional regulator, proline utilization regulon repressor / proline dehydrogenase / delta 1-pyrroline-5-carboxylate dehydrogenase: putA (CH47_1363).
Step 2: (S)-1-Pyrroline-5-carboxylate <=> L-Glutamate 5-semialdehyde. L-Glutamate 5-semialdehyde <=> (S)-1-Pyrroline-5-carboxylate + H2O (R03314). Non-enzymatic.
Step 3: L-Glutamate 5-semialdehyde <=> L-Glutamate. L-Glutamate 5-semialdehyde + NADP+ + H2O <=> L-Glutamate + NADPH + H+ (R13148, EC 1.2.1.88). Catalysed by RHH-type transcriptional regulator, proline utilization regulon repressor / proline dehydrogenase / delta 1-pyrroline-5-carboxylate dehydrogenase: putA.

GDP-L-Fuc biosynthesis, GDP-Man => GDP-L-Fuc (module M01016, complete in this genome):
Step 1: GDP-mannose <=> GDP-4-dehydro-6-deoxy-D-mannose. GDP-mannose <=> GDP-4-dehydro-6-deoxy-D-mannose + H2O (R00888, EC 4.2.1.47). Catalysed by GDPmannose 4,6-dehydratase: gmd (CH47_2450).
Step 2: GDP-4-dehydro-6-deoxy-D-mannose <=> GDP-L-fucose. GDP-L-fucose + NADP+ <=> GDP-4-dehydro-6-deoxy-D-mannose + NADPH + H+ (R05692, EC 1.1.1.271). Catalysed by GDP-L-fucose synthase: fcl (CH47_2449).

UDP-ManNAcA biosynthesis, UDP-GlcNAc => UDP-ManNAcA (module M01014, complete in this genome):
Step 1: UDP-N-acetyl-alpha-D-glucosamine <=> UDP-N-acetyl-D-mannosamine (R00420, EC 5.1.3.14). Catalysed by UDP-N-acetylglucosamine 2-epimerase (non-hydrolysing): CH47_3314.
Step 2: UDP-N-acetyl-D-mannosamine <=> UDP-N-acetyl-D-mannosaminouronate. UDP-N-acetyl-D-mannosamine + 2 NAD+ + H2O <=> UDP-N-acetyl-D-mannosaminouronate + 2 NADH + 2 H+ (R03317, EC 1.1.1.336). Catalysed by UDP-N-acetyl-D-mannosaminuronic acid dehydrogenase: CH47_3313.

Cobalamin biosynthesis, anaerobic, uroporphyrinogen III => sirohydrochlorin => cobyrinate a,c-diamide (module M00924, partly present):
Step 1: Uroporphyrinogen III <=> Precorrin 2. Reaction R03194 (cobA, cysG, CH47_3297), as in step 6 of module M00846.
Step 2: Precorrin 2 <=> Sirohydrochlorin. Reaction R03947 (cobA, cysG), as in step 7 of module M00846.
Step 3: Sirohydrochlorin <=> Cobalt-sirohydrochlorin. Sirohydrochlorin + Cobalt ion <=> Cobalt-sirohydrochlorin + 2 H+ (R05807, EC 4.99.1.3). Catalysed by sirohydrochlorin cobaltochelatase: cbiK (CH47_2064).
Step 4: Cobalt-sirohydrochlorin <=> Cobalt-factor III. Cobalt-sirohydrochlorin + S-Adenosyl-L-methionine <=> Cobalt-factor III + S-Adenosyl-L-homocysteine (R05808, EC 2.1.1.151). Catalysed by precorrin-2/cobalt-factor-2 C20-methyltransferase: cobI (CH47_2063).
Step 5: Cobalt-factor III <=> Cobalt-precorrin 4. S-Adenosyl-L-methionine + Cobalt-factor III + Reduced acceptor <=> S-Adenosyl-L-homocysteine + Cobalt-precorrin 4 + Acceptor (R11580, EC 2.1.1.272). Catalysed by precorrin-3B C17-methyltransferase / cobalt-factor III methyltransferase: cbiH (CH47_2066).
Step 6: Cobalt-precorrin 4 <=> Cobalt-precorrin 5A. Cobalt-precorrin 4 + S-Adenosyl-L-methionine <=> Cobalt-precorrin 5A + S-Adenosyl-L-homocysteine (R05810, EC 2.1.1.271). Catalysed by precorrin-4/cobalt-precorrin-4 C11-methyltransferase: cobM (CH47_2068).
Step 7: Cobalt-precorrin 5A <=> Cobalt-precorrin 5B. Cobalt-precorrin 5A + H2O <=> Cobalt-precorrin 5B + Acetaldehyde (R07772, EC 3.7.1.12). Catalysed by cobalt-precorrin 5A hydrolase: CH47_2067.
Step 8: Cobalt-precorrin 5B <=> Cobalt-precorrin 6. Cobalt-precorrin 5B + S-Adenosyl-L-methionine <=> Cobalt-precorrin 6 + S-Adenosyl-L-homocysteine (R07773, EC 2.1.1.195). Catalysed by cobalt-precorrin-5B (C1)-methyltransferase: cbiD (CH47_2071).
Step 9: Cobalt-precorrin 6 <=> Cobalt-dihydro-precorrin 6. Cobalt-precorrin 6 + NADH + H+ <=> Cobalt-dihydro-precorrin 6 + NAD+ (R05812, EC 1.3.1.106). Catalysed by precorrin-6A/cobalt-precorrin-6A reductase: cobK (CH47_2065).
Step 10: Cobalt-dihydro-precorrin 6 <=> Cobalt-precorrin 7. Cobalt-dihydro-precorrin 6 + S-Adenosyl-L-methionine <=> Cobalt-precorrin 7 + S-Adenosyl-L-homocysteine + CO2 (R07774, EC 2.1.1.196). Catalysed by cobalt-precorrin-6B (C15)-methyltransferase: cbiT (CH47_2069).
Step 11: Cobalt-precorrin 7 <=> Cobalt-precorrin 8. Cobalt-precorrin 7 + S-Adenosyl-L-methionine <=> Cobalt-precorrin 8 + S-Adenosyl-L-homocysteine (R07775, EC 2.1.1.289). Catalysed by cobalt-precorrin-7 (C5)-methyltransferase: cbiE (CH47_2070).
Step 12: Cobalt-precorrin 8 <=> Cobyrinate (R05814, EC 5.4.99.60). Catalysed by precorrin-8X/cobalt-precorrin-8 methylmutase: cbiC (CH47_2072).
Step 13: Cobyrinate <=> Cob(II)yrinate a,c diamide. Cobyrinate + 2 L-Glutamine + 2 ATP + 2 H2O <=> Cob(II)yrinate a,c diamide + 2 L-Glutamate + 2 ADP + 2 Orthophosphate (R05815, EC 6.3.5.11). Catalysed by cobyrinic acid a,c-diamide synthase: cobB (CH47_2074).

Reductive pentose phosphate cycle (Calvin cycle) (module M00165, partly present):
Step 1: CO2 + D-Ribulose 1,5-bisphosphate <=> 3-Phospho-D-glycerate. Reaction R00024. No gene is listed for this step.
Step 2: 3-Phospho-D-glycerate <=> 3-Phospho-D-glyceroyl phosphate. Reaction R01512 (pgk), as in step 7 of module M00001.
Step 3: 3-Phospho-D-glyceroyl phosphate <=> D-Glyceraldehyde 3-phosphate. Reaction R01061 (gap), as in step 6 of module M00001.
Step 4: D-Glyceraldehyde 3-phosphate <=> Glycerone phosphate. Reaction R01015 (tpiA), as in step 5 of module M00001.
Step 5: D-Glyceraldehyde 3-phosphate + Glycerone phosphate <=> D-Fructose 1,6-bisphosphate. Reaction R01068 (fbaA), as in step 4 of module M00001.
Step 6: D-Fructose 1,6-bisphosphate <=> D-Fructose 6-phosphate. Reaction R00762 (glpX, fbp), as in step 8 of module M00003.
Step 7: D-Fructose 6-phosphate + D-Glyceraldehyde 3-phosphate <=> D-Erythrose 4-phosphate + D-Xylulose 5-phosphate. Reaction R01067 (tkt, CH47_2663, CH47_2664), as in step 8 of module M00004.
Step 8: D-Erythrose 4-phosphate + Glycerone phosphate <=> Sedoheptulose 1,7-bisphosphate. Sedoheptulose 1,7-bisphosphate <=> Glycerone phosphate + D-Erythrose 4-phosphate (R01829, EC 4.1.2.13). Catalysed by fructose-bisphosphate aldolase, class II: fbaA.
Step 9: From the product of step 7: D-Erythrose 4-phosphate + D-Fructose 6-phosphate <=> Sedoheptulose 7-phosphate + D-Glyceraldehyde 3-phosphate. Reaction R08575 (tal), as in step 7 of module M00004.
Step 10: From the product of step 8: Sedoheptulose 1,7-bisphosphate <=> Sedoheptulose 7-phosphate. Reaction R01845. No gene is listed for this step.
Step 11: Sedoheptulose 7-phosphate + D-Glyceraldehyde 3-phosphate <=> D-Ribose 5-phosphate + D-Xylulose 5-phosphate. Reaction R01641 (tkt, CH47_2663, CH47_2664), as in step 6 of module M00004.
Step 12: D-Ribose 5-phosphate <=> D-Ribulose 5-phosphate. Reaction R01056 (rpiA), as in step 5 of module M00004.
Step 13: From the product of step 11: D-Xylulose 5-phosphate <=> D-Ribulose 5-phosphate. Reaction R01529 (rpe), as in step 4 of module M00004.
Step 14: D-Ribulose 5-phosphate <=> D-Ribulose 1,5-bisphosphate. ATP + D-Ribulose 5-phosphate <=> ADP + D-Ribulose 1,5-bisphosphate (R01523, EC 2.7.1.19). Catalysed by phosphoribulokinase: CH47_3779.

Reductive citrate cycle (Arnon-Buchanan cycle) (module M00173, partly present):
Step 1: Acetyl-CoA <=> Pyruvate. Reaction R01196 (nifJ), as in the alternative to steps 1-3 of module M00307. Alternatively: Reaction R10866 (nifJ), as in the alternative to steps 1-3 of module M00307.
Step 2: Pyruvate <=> Phosphoenolpyruvate. ATP + Pyruvate + H2O <=> AMP + Phosphoenolpyruvate + Orthophosphate (R00199, EC 2.7.9.2). Catalysed by pyruvate, water dikinase: ppsA (CH47_1612).
Step 3: Phosphoenolpyruvate <=> Oxaloacetate. Orthophosphate + Oxaloacetate <=> H2O + Phosphoenolpyruvate + CO2 (R00345, EC 4.1.1.31). Catalysed by phosphoenolpyruvate carboxylase: CH47_3381.
Step 4: Oxaloacetate <=> (S)-Malate. Reaction R00342 (mdh), as in step 10 of module M00009.
Step 5: (S)-Malate <=> Fumarate. Reaction R01082 (fumA, fumB, fumC), as in step 9 of module M00009.
Step 6: Fumarate <=> Succinate. Reaction R02164 (sdhA, sdhB, sdhC, sdhD, frdA, frdB, frdC, frdD), as in step 8 of module M00009.
Step 7: Succinate <=> Succinyl-CoA. Reaction R00405 (sucD, sucC), as in step 7 of module M00009.
Step 8: Succinyl-CoA <=> 2-Oxoglutarate. Reaction R01197. No gene is listed for this step.
Step 9: 2-Oxoglutarate <=> Isocitrate. Reaction R00267 (icd), as in step 3 of module M00009.
Step 10: Isocitrate <=> cis-Aconitate. Reaction R01900 (acnB, acnA), as in step 2 of module M00009.
Step 11: cis-Aconitate <=> Citrate. Reaction R01325 (acnB, acnA), as in step 2 of module M00009.
Step 12: Citrate <=> (3S)-Citryl-CoA. Reaction R01322. No gene is listed for this step.
Step 13: (3S)-Citryl-CoA <=> Oxaloacetate + Acetyl-CoA. Reaction R00354. No gene is listed for this step.

Methylaspartate cycle (module M00740, partly present):
Step 1: Oxaloacetate + Acetyl-CoA <=> Citrate. Reaction R00351 (gltA), as in step 1 of module M00009.
Step 2: Citrate <=> cis-Aconitate. Reaction R01325 (acnB, acnA), as in step 2 of module M00009.
Step 3: cis-Aconitate <=> Isocitrate. Reaction R01900 (acnB, acnA), as in step 2 of module M00009.
Step 4: Isocitrate <=> Oxalosuccinate. Reaction R01899 (icd), as in step 3 of module M00009.
Step 5: Oxalosuccinate <=> 2-Oxoglutarate. Reaction R00268 (icd), as in step 3 of module M00009.
Step 6: 2-Oxoglutarate <=> L-Glutamate. L-Glutamate + NADP+ + H2O <=> 2-Oxoglutarate + Ammonia + NADPH + H+ (R00248, EC 1.4.1.13, 1.4.1.4). Catalysed by glutamate dehydrogenase (NADP+): gdhA (CH47_3680); glutamate synthase (NADPH) large chain: CH47_4062; glutamate synthase (NADPH) small chain: gltD (CH47_4061).
Step 7: L-Glutamate <=> L-threo-3-Methylaspartate. L-threo-3-Methylaspartate <=> L-Glutamate (R00262, EC 5.4.99.1). Catalysed by methylaspartate mutase sigma subunit: mamA (CH47_3691); methylaspartate mutase epsilon subunit: CH47_3689.
Step 8: L-threo-3-Methylaspartate <=> Mesaconate. L-threo-3-Methylaspartate <=> Mesaconate + Ammonia (R03696, EC 4.3.1.2). Catalysed by methylaspartate ammonia-lyase: CH47_3688.
Step 9: Mesaconate <=> 2-Methylfumaryl-CoA. Reaction R10904. No gene is listed for this step.
Step 10: 2-Methylfumaryl-CoA <=> L-erythro-3-Methylmalyl-CoA. Reaction R05076. No gene is listed for this step.
Step 11: L-erythro-3-Methylmalyl-CoA <=> Glyoxylate. Reaction R00934. No gene is listed for this step.
Step 12: Glyoxylate + Acetyl-CoA <=> L-Malyl-CoA. Reaction R00473. No gene is listed for this step.
Step 13: L-Malyl-CoA <=> (S)-Malate. Reaction R10612. No gene is listed for this step.
Step 14: (S)-Malate <=> Oxaloacetate. Reaction R00342 (mdh), as in step 10 of module M00009.

C5 isoprenoid biosynthesis, non-mevalonate pathway (module M00096, partly present):
Step 1: D-Glyceraldehyde 3-phosphate + Pyruvate <=> 1-Deoxy-D-xylulose 5-phosphate. Pyruvate + D-Glyceraldehyde 3-phosphate <=> 1-Deoxy-D-xylulose 5-phosphate + CO2 (R05636, EC 2.2.1.7). Catalysed by 1-deoxy-D-xylulose-5-phosphate synthase: dxs (CH47_2528).
Step 2: 1-Deoxy-D-xylulose 5-phosphate <=> 2-C-Methyl-D-erythritol 4-phosphate. 2-C-Methyl-D-erythritol 4-phosphate + NADP+ <=> 1-Deoxy-D-xylulose 5-phosphate + NADPH + H+ (R05688, EC 1.1.1.267). Catalysed by 1-deoxy-D-xylulose-5-phosphate reductoisomerase: dxr (CH47_263).
Step 3: 2-C-Methyl-D-erythritol 4-phosphate <=> 4-(Cytidine 5'-diphospho)-2-C-methyl-D-erythritol. 2-C-Methyl-D-erythritol 4-phosphate + CTP <=> 4-(Cytidine 5'-diphospho)-2-C-methyl-D-erythritol + Diphosphate (R05633, EC 2.7.7.60). Catalysed by 2-C-methyl-D-erythritol 4-phosphate cytidylyltransferase: ispD (CH47_2719).
Step 4: 4-(Cytidine 5'-diphospho)-2-C-methyl-D-erythritol <=> 2-Phospho-4-(cytidine 5'-diphospho)-2-C-methyl-D-erythritol. 4-(Cytidine 5'-diphospho)-2-C-methyl-D-erythritol + ATP <=> 2-Phospho-4-(cytidine 5'-diphospho)-2-C-methyl-D-erythritol + ADP (R05634, EC 2.7.1.148). Catalysed by 4-diphosphocytidyl-2-C-methyl-D-erythritol kinase: ispE (CH47_1785).
Step 5: 2-Phospho-4-(cytidine 5'-diphospho)-2-C-methyl-D-erythritol <=> 2-C-Methyl-D-erythritol 2,4-cyclodiphosphate. 2-Phospho-4-(cytidine 5'-diphospho)-2-C-methyl-D-erythritol <=> 2-C-Methyl-D-erythritol 2,4-cyclodiphosphate + CMP (R05637, EC 4.6.1.12). Catalysed by 2-C-methyl-D-erythritol 2,4-cyclodiphosphate synthase: ispF (CH47_2718).
Step 6: 2-C-Methyl-D-erythritol 2,4-cyclodiphosphate <=> 1-Hydroxy-2-methyl-2-butenyl 4-diphosphate. 2-C-Methyl-D-erythritol 2,4-cyclodiphosphate + 2 Reduced ferredoxin <=> 1-Hydroxy-2-methyl-2-butenyl 4-diphosphate + H2O + 2 Oxidized ferredoxin (R08689, EC 1.17.7.1). Catalysed by (E)-4-hydroxy-3-methylbut-2-enyl-diphosphate synthase: ispG (CH47_488). Alternatively: 1-Hydroxy-2-methyl-2-butenyl 4-diphosphate + H2O + Oxidized flavodoxin <=> 2-C-Methyl-D-erythritol 2,4-cyclodiphosphate + Reduced flavodoxin (R10859, EC 1.17.7.3). Catalysed by (E)-4-hydroxy-3-methylbut-2-enyl-diphosphate synthase: ispG.
Step 7: 1-Hydroxy-2-methyl-2-butenyl 4-diphosphate <=> Isopentenyl diphosphate. 1-Hydroxy-2-methyl-2-butenyl 4-diphosphate + 2 Reduced ferredoxin + 2 H+ <=> Isopentenyl diphosphate + 2 Oxidized ferredoxin + H2O (R05884, EC 1.17.7.4). Catalysed by 4-hydroxy-3-methylbut-2-en-1-yl diphosphate reductase: ispH (CH47_2862).
Step 8: Isopentenyl diphosphate <=> Dimethylallyl diphosphate. Reaction R01123. No gene is listed for this step.

Pimeloyl-ACP biosynthesis, BioC-BioH pathway, malonyl-ACP => pimeloyl-ACP (module M00572, partly present):
Step 1: Malonyl-[acyl-carrier protein] <=> Malonyl-[acp] methyl ester. S-Adenosyl-L-methionine + Malonyl-[acyl-carrier protein] <=> S-Adenosyl-L-homocysteine + Malonyl-[acp] methyl ester (R09543, EC 2.1.1.197). Catalysed by malonyl-CoA O-methyltransferase: CH47_2259.
Step 2: Malonyl-[acp] methyl ester <=> 3-Ketoglutaryl-[acp] methyl ester. Malonyl-[acp] methyl ester + Malonyl-[acyl-carrier protein] <=> 3-Ketoglutaryl-[acp] methyl ester + CO2 + Acyl-carrier protein (R10115, EC 2.3.1.179, 2.3.1.41). Catalysed by 3-oxoacyl-[acyl-carrier-protein] synthase I: CH47_312, fabB; 3-oxoacyl-[acyl-carrier-protein] synthase II: fabF, CH47_2693, CH47_315.
Step 3: 3-Ketoglutaryl-[acp] methyl ester <=> 3-Hydroxyglutaryl-[acp] methyl ester. 3-Ketoglutaryl-[acp] methyl ester + NADPH + H+ <=> 3-Hydroxyglutaryl-[acp] methyl ester + NADP+ (R10116, EC 1.1.1.100). Catalysed by 3-oxoacyl-[acyl-carrier protein] reductase: fabG, CH47_1504, CH47_2690, CH47_314.
Step 4: 3-Hydroxyglutaryl-[acp] methyl ester <=> Enoylglutaryl-[acp] methyl ester. 3-Hydroxyglutaryl-[acp] methyl ester <=> Enoylglutaryl-[acp] methyl ester + H2O (R10117, EC 4.2.1.59). Catalysed by 3-hydroxyacyl-[acyl-carrier-protein] dehydratase: fabZ.
Step 5: Enoylglutaryl-[acp] methyl ester <=> Glutaryl-[acp] methyl ester. Reaction R10118. No gene is listed for this step.
Step 6: Glutaryl-[acp] methyl ester <=> 3-Ketopimeloyl-[acp] methyl ester. Glutaryl-[acp] methyl ester + Malonyl-[acyl-carrier protein] <=> 3-Ketopimeloyl-[acp] methyl ester + CO2 + Acyl-carrier protein (R10119, EC 2.3.1.179, 2.3.1.41). Catalysed by 3-oxoacyl-[acyl-carrier-protein] synthase I: CH47_312, fabB; 3-oxoacyl-[acyl-carrier-protein] synthase II: fabF, CH47_2693, CH47_315.
Step 7: 3-Ketopimeloyl-[acp] methyl ester <=> 3-Hydroxypimeloyl-[acp] methyl ester. 3-Ketopimeloyl-[acp] methyl ester + NADPH + H+ <=> 3-Hydroxypimeloyl-[acp] methyl ester + NADP+ (R10120, EC 1.1.1.100). Catalysed by 3-oxoacyl-[acyl-carrier protein] reductase: fabG, CH47_1504, CH47_2690, CH47_314.
Step 8: 3-Hydroxypimeloyl-[acp] methyl ester <=> Enoylpimeloyl-[acp] methyl ester. 3-Hydroxypimeloyl-[acp] methyl ester <=> Enoylpimeloyl-[acp] methyl ester + H2O (R10121, EC 4.2.1.59). Catalysed by 3-hydroxyacyl-[acyl-carrier-protein] dehydratase: fabZ.
Step 9: Enoylpimeloyl-[acp] methyl ester <=> Pimeloyl-[acyl-carrier protein] methyl ester. Reaction R10122. No gene is listed for this step.
Step 10: Pimeloyl-[acyl-carrier protein] methyl ester <=> Pimeloyl-[acyl-carrier protein]. Pimeloyl-[acyl-carrier protein] methyl ester + H2O <=> Pimeloyl-[acyl-carrier protein] + Methanol (R09725, EC 3.1.1.85). Catalysed by pimeloyl-[acyl-carrier protein] methyl ester esterase: bioH (CH47_3736).

Cobalamin biosynthesis, aerobic, uroporphyrinogen III => precorrin 2 => cobyrinate a,c-diamide (module M00925, partly present):
Step 1: Uroporphyrinogen III <=> Precorrin 2. Reaction R03194 (cobA, cysG, CH47_3297), as in step 6 of module M00846.
Step 2: Precorrin 2 <=> Precorrin 3A. S-Adenosyl-L-methionine + Precorrin 2 <=> S-Adenosyl-L-homocysteine + Precorrin 3A + H+ (R03948, EC 2.1.1.130). Catalysed by precorrin-2/cobalt-factor-2 C20-methyltransferase: cobI.
Step 3: Precorrin 3A <=> Precorrin 3B. Reaction R05217. No gene is listed for this step.
Step 4: Precorrin 3B <=> Precorrin 4. S-Adenosyl-L-methionine + Precorrin 3B <=> S-Adenosyl-L-homocysteine + Precorrin 4 (R05180, EC 2.1.1.131). Catalysed by precorrin-3B C17-methyltransferase / cobalt-factor III methyltransferase: cbiH.
Step 5: Precorrin 4 <=> Precorrin 5. S-Adenosyl-L-methionine + Precorrin 4 <=> S-Adenosyl-L-homocysteine + Precorrin 5 (R05181, EC 2.1.1.133). Catalysed by precorrin-4/cobalt-precorrin-4 C11-methyltransferase: cobM.
Step 6: Precorrin 5 <=> Precorrin 6X. Reaction R05219. No gene is listed for this step.
Step 7: Precorrin 6X <=> Precorrin 6Y. Precorrin 6Y + NADP+ <=> Precorrin 6X + NADPH + H+ (R05150, EC 1.3.1.54). Catalysed by precorrin-6A/cobalt-precorrin-6A reductase: cobK.
Step 8: Precorrin 6Y <=> Precorrin 8X. Reaction R05149. No gene is listed for this step.
Step 9: Precorrin 8X <=> Hydrogenobyrinate (R05177, EC 5.4.99.61). Catalysed by precorrin-8X/cobalt-precorrin-8 methylmutase: cbiC.
Step 10: Hydrogenobyrinate <=> Hydrogenobyrinate a,c diamide. Hydrogenobyrinate + 2 L-Glutamine + 2 ATP + 2 H2O <=> Hydrogenobyrinate a,c diamide + 2 Orthophosphate + 2 L-Glutamate + 2 ADP (R05224, EC 6.3.5.9). Catalysed by cobyrinic acid a,c-diamide synthase: cobB.
Step 11: Hydrogenobyrinate a,c diamide <=> Cob(II)yrinate a,c diamide. Reaction R05227. No gene is listed for this step.

Methylcitrate cycle (module M00982, partly present):
Step 1: Oxaloacetate + Propanoyl-CoA <=> 2-Methylcitrate. Reaction R00931. No gene is listed for this step.
Step 2: 2-Methylcitrate <=> 2-Methyl-trans-aconitate. Reaction R11263. No gene is listed for this step.
Step 3: 2-Methyl-trans-aconitate <=> (Z)-But-2-ene-1,2,3-tricarboxylate. Reaction R11264. No gene is listed for this step.
Step 4: (Z)-But-2-ene-1,2,3-tricarboxylate <=> (2S,3R)-3-Hydroxybutane-1,2,3-tricarboxylate. (2S,3R)-3-Hydroxybutane-1,2,3-tricarboxylate <=> (Z)-But-2-ene-1,2,3-tricarboxylate + H2O (R04425, EC 4.2.1.99). Catalysed by aconitate hydratase 2 / 2-methylisocitrate dehydratase: acnB; aconitate hydratase A / 2-methylisocitrate dehydratase: acnA.
Step 5: (2S,3R)-3-Hydroxybutane-1,2,3-tricarboxylate <=> Succinate. (2S,3R)-3-Hydroxybutane-1,2,3-tricarboxylate <=> Pyruvate + Succinate (R00409, EC 4.1.3.30). Catalysed by isocitrate/methylisocitrate lyase: aceA.
Step 6: Succinate <=> Fumarate. Reaction R02164 (sdhA, sdhB, sdhC, sdhD, frdA, frdB, frdC, frdD), as in step 8 of module M00009.
Step 7: Fumarate <=> (S)-Malate. Reaction R01082 (fumA, fumB, fumC), as in step 9 of module M00009.
Step 8: (S)-Malate <=> Oxaloacetate. Reaction R00342 (mdh), as in step 10 of module M00009.

Cysteine biosynthesis, methionine => cysteine (module M00609, partly present):
Step 1: L-Methionine <=> S-Adenosyl-L-methionine. Reaction R00177 (metK), as in step 1 of module M00034.
Step 2: S-Adenosyl-L-methionine <=> S-Adenosyl-L-homocysteine. Reaction R10404. No gene is listed for this step.
Step 3: S-Adenosyl-L-homocysteine <=> S-Ribosyl-L-homocysteine. S-Adenosyl-L-homocysteine + H2O <=> S-Ribosyl-L-homocysteine + Adenine (R00194, EC 3.2.2.9). Catalysed by adenosylhomocysteine nucleosidase: mtnN.
Step 4: S-Ribosyl-L-homocysteine <=> L-Homocysteine. S-Ribosyl-L-homocysteine <=> (S)-4,5-Dihydroxypentane-2,3-dione + L-Homocysteine (R01291, EC 4.4.1.21). Catalysed by S-ribosylhomocysteine lyase: luxS (CH47_2646).
Step 5: L-Homocysteine <=> L-Cystathionine. Reaction R10305. No gene is listed for this step.
Step 6: L-Cystathionine <=> L-Cysteine. Reaction R01001 (metB), as in step 2 of module M00338.

Adenine ribonucleotide degradation, AMP => Urate (module M00958, partly present):
Step 1: AMP <=> IMP. Reaction R00181. No gene is listed for this step.
Step 2: IMP <=> Inosine. IMP + H2O <=> Inosine + Orthophosphate (R01126, EC 3.1.3.5, 3.1.3.-). Catalysed by 5'-nucleotidase: CH47_2344; 5'/3'-nucleotidase: surE (CH47_2716); 5'-nucleotidase / UDP-sugar diphosphatase: ushA (CH47_2441); GMP/IMP 5'-nucleotidase: CH47_3748.
Step 3: From the substrate of step 1: AMP <=> Adenosine. AMP + H2O <=> Adenosine + Orthophosphate (R00183, EC 3.1.3.5). Catalysed by 5'-nucleotidase: CH47_2344; 5'/3'-nucleotidase: surE; 5'-nucleotidase / UDP-sugar diphosphatase: ushA.
Step 4: Adenosine <=> Inosine. Adenosine + H2O <=> Inosine + Ammonia (R01560, EC 3.5.4.4). Catalysed by adenosine deaminase: add (CH47_1445); purine-nucleoside/S-methyl-5'-thioadenosine phosphorylase / adenosine deaminase: CH47_2629.
Step 5: Inosine <=> Hypoxanthine. Inosine + Orthophosphate <=> Hypoxanthine + alpha-D-Ribose 1-phosphate (R01863, EC 2.4.2.1). Catalysed by purine-nucleoside phosphorylase: deoD (CH47_2901); purine-nucleoside/S-methyl-5'-thioadenosine phosphorylase / adenosine deaminase: CH47_2629; purine/pyrimidine-nucleoside phosphorylase: CH47_2555.
Step 6: Hypoxanthine <=> Xanthine. Reaction R01768 or R01769. No gene is listed for this step.
Step 7: Xanthine <=> Urate. Reaction R02103 or R02107. No gene is listed for this step.

GABA (gamma-Aminobutyrate) shunt (module M00027, partly present):
Step 1: L-Glutamate <=> 4-Aminobutanoate. L-Glutamate <=> 4-Aminobutanoate + CO2 (R00261, EC 4.1.1.15). Catalysed by glutamate decarboxylase: CH47_4106.
Step 2: 4-Aminobutanoate <=> Succinate semialdehyde. Reaction R01648 or R10178. No gene is listed for this step.
Step 3: Succinate semialdehyde <=> Succinate. Succinate semialdehyde + NAD+ + H2O <=> Succinate + NADH + H+ (R00713, EC 1.2.1.16). Catalysed by succinate-semialdehyde dehydrogenase / glutarate-semialdehyde dehydrogenase: CH47_4000. Alternatively: Succinate semialdehyde + NADP+ + H2O <=> Succinate + NADPH + H+ (R00714, EC 1.2.1.16, 1.2.1.79). Catalysed by succinate-semialdehyde dehydrogenase / glutarate-semialdehyde dehydrogenase: CH47_4000.

Isoleucine biosynthesis, pyruvate => 2-oxobutanoate (module M00535, partly present):
Step 1: Pyruvate <=> (R)-2-Methylmalate. Reaction R07399. No gene is listed for this step.
Step 2: (R)-2-Methylmalate <=> 2-Methylmaleate. (R)-2-Methylmalate <=> 2-Methylmaleate + H2O (R03896, EC 4.2.1.35). Catalysed by 3-isopropylmalate/(R)-2-methylmalate dehydratase large subunit: leuC; 3-isopropylmalate/(R)-2-methylmalate dehydratase small subunit: leuD.
Step 3: 2-Methylmaleate <=> D-erythro-3-Methylmalate. 2-Methylmaleate + H2O <=> D-erythro-3-Methylmalate (R03898, EC 4.2.1.35). Catalysed by 3-isopropylmalate/(R)-2-methylmalate dehydratase large subunit: leuC; 3-isopropylmalate/(R)-2-methylmalate dehydratase small subunit: leuD.
Step 4: D-erythro-3-Methylmalate <=> 2-Oxobutanoate. 2-Oxobutanoate + CO2 + NADH + H+ <=> D-erythro-3-Methylmalate + NAD+ (R00994, EC 1.1.1.85). Catalysed by 3-isopropylmalate dehydrogenase: leuB.

CDP-Tyv biosynthesis, Glc-1P => CDP-Par => CDP-Tyv (module M01029, partly present):
Step 1: D-Glucose 1-phosphate <=> CDP-glucose. CTP + D-Glucose 1-phosphate <=> Diphosphate + CDP-glucose (R00956, EC 2.7.7.33). Catalysed by glucose-1-phosphate cytidylyltransferase: rfbF (CH47_2462).
